AGORA2 Ruminococcaceae nov ERR2221397: Glutamate metabolism
Organism: Ruminococcaceae nov ERR2221397
5 reactions and 9 genes.

reaction | equation | compartment | EC | gene rule | PMID
GLUR: glutamate racemase | D-Glutamate <-> L-glutamate | cytosol | 5.1.1.3 | ERR2221397.contigs.RAST.CDS.1699 | -
GLNS: Glutamine Synthetase | ATP + L-glutamate + Ammonium -> ADP + L-glutamine + H+ + phosphate | cytosol | 6.3.1.2 | ERR2221397.contigs.RAST.CDS.1937 or ERR2221397.contigs.RAST.CDS.1841 | -
GLUN: glutaminase | L-glutamine + H2O -> L-glutamate + Ammonium | cytosol | 1.4.1.13, 1.4.7.1, 3.5.1.2, 3.5.1.38, 4.3.3.6, 6.3.4.2, 6.3.5.2, 6.3.5.4, 6.3.5.5 | ERR2221397.contigs.RAST.CDS.2425 | -
GLUDy: glutamate dehydrogenase (NADP) | L-glutamate + H2O + NADP+ <-> 2-Oxoglutarate + H+ + NADPH + Ammonium | cytosol | 1.4.1.4 | ERR2221397.contigs.RAST.CDS.568 | -
GLUOX: L-Glutamate:NADP+ oxidoreductase (transaminating) | 2 L-glutamate + NADP+ <-> 2-Oxoglutarate + L-glutamine + H+ + NADPH | cytosol | 1.4.1.13 | (ERR2221397.contigs.RAST.CDS.630 or ERR2221397.contigs.RAST.CDS.751) and (ERR2221397.contigs.RAST.CDS.569 or ERR2221397.contigs.RAST.CDS.1347) | -